Reactions with no subsystem in Haemophilus influenzae (strain R2846 / 12)
Subsystem of Path2Models BMID000000142632, a genome-scale metabolic model of Haemophilus influenzae (strain R2846 / 12). It holds 16 reactions and 31 genes.

1. succinate:acceptor oxidoreductase, EC 1.3.99.1
   AH2 + fumarate(2-) <=> succinate(2-) + an oxidized electron acceptor  (intracellular)
   Genes: R2846_1492 or R2846_1493 or R2846_1494 or R2846_1495

2. R02508, EC 2.5.1.48
   H(+) + succinate(2-) + cystathionine <=> L-cysteine zwitterion + O-succinyl-L-homoserinate(1-)  (intracellular)
   Genes: R2846_0561

3. O3-acetyl-L-serine:thiosulfate 2-amino-2-carboxyethyltransferase (reducing, L-cysteine-forming), EC 2.5.1.47, 2.5.1.49, 4.2.99.8
   H(+) + thioredoxin + trioxidosulfanidosulfate(1-) + O-acetyl-L-serine zwitterion <=> thioredoxin disulfide + acetate + L-cysteine zwitterion + HSO(3)(-)  (intracellular)
   Genes: R2846_1235

4. citrate oxaloacetate-lyase (forming acetate from the pro-S carboxymethyl group of citrate), EC 4.1.3.6
   citrate <=> acetate + oxaloacetate  (intracellular)
   Genes: R2846_0623 or R2846_0624 or R2846_0625

5. methanol:hydrogen-peroxide oxidoreductase, EC 1.11.1.21, 1.11.1.6, 1.11.1.7
   2 H2O + formaldehyde <=> methanol + hydrogen peroxide  (intracellular)
   Genes: R2846_1382

6. Cystathionine L-homocysteine-lyase (deaminating), EC 4.4.1.8
   H2O + cystathionine <=> homocysteine zwitterion + NH4(+) + pyruvate  (intracellular)
   Genes: R2846_0514 or R2846_1230

7. 2-Acetolactate pyruvate-lyase (carboxylating), EC 2.2.1.6
   pyruvate + 2-Hydroxyethyl-ThPP <=> H(+) + 2-acetyllactate + Thiamine diphosphate  (intracellular)
   Genes: R2846_1058 or R2846_1059 or R2846_1589

8. pyruvate:NAD+ 2-oxidoreductase (CoA-acetylating), EC 1.2.1.-, 1.2.1.51, 1.2.4.1, 1.8.1.4, 2.3.1.12
   CoA + pyruvate + NAD(+) <=> NADH(2-) + CO(2) + acetyl-CoA(4-)  (intracellular)
   Genes: R2846_0459 or R2846_0758 or R2846_0759 or R2846_0760

9. Acetyl-CoA:carbon-dioxide ligase (ADP-forming), EC 6.4.1.2
   acetyl-CoA(4-) + Carboxybiotin-carboxyl-carrier protein <=> malonyl-CoA(5-) + Holo-[carboxylase]  (intracellular)
   Genes: R2846_0172 or R2846_0785 or R2846_1338 or R2846_1339

10. biotin-carboxyl-carrier-protein:carbon-dioxide ligase (ADP-forming), EC 6.3.4.14
   ATP + bicarbonate + Holo-[carboxylase] <=> Carboxybiotin-carboxyl-carrier protein + ADP + phosphate  (intracellular)
   Genes: R2846_1338 or R2846_0172 or R2846_0785 or R2846_1339

11. 2-Oxoglutarate dehydrogenase complex, EC 1.2.1.52, 1.2.4.2, 1.8.1.4, 2.3.1.61
   CoA + 2-oxoglutarate + NAD(+) <=> NADH(2-) + CO(2) + succinyl-CoA(5-)  (intracellular)
   Genes: R2846_0731 or R2846_0732 or R2846_0758

12. 2-oxoglutarate:[dihydrolipoyllysine-residue succinyltransferase]-lipoyllysine 2-oxidoreductase (decarboxylating, acceptor-succinylating), EC 1.2.4.2
   2 H(+) + 2-oxoglutarate + Enzyme N6-(lipoyl)lysine <=> CO(2) + [Dihydrolipoyllysine-residue succinyltransferase] S-succinyldihydrolipoyllysine  (intracellular)
   Genes: R2846_0731 or R2846_0732 or R2846_0758

13. R09094
   H(+) + formate <=> CO(2) + H2  (intracellular)
   Genes: R2846_0639 or R2846_0640 or R2846_0641

14. RXN-13158.c, EC 1.1.1.85
   NAD(+) + (2R,3S)-3-isopropylmalate(2-) <=> NADH(2-) + CO(2) + 4-methyl-2-oxopentanoate  (intracellular)
   Genes: R2846_1324

15. 3-isopropylmalate dehydratase, EC 4.2.1.33
   (2S)-2-isopropylmalate(2-) <=> (2R,3S)-3-isopropylmalate(2-)  (intracellular)
   Genes: R2846_1323 or R2846_1322

16. BIOMASS_REACTION
   glycine + L-tyrosine zwitterion + L-aspartate(1-) + L-lysinium(1+) + L-threonine zwitterion + L-isoleucine zwitterion + L-leucine zwitterion + L-valine zwitterion + L-argininium(1+) + L-asparagine zwitterion + glutamate(1-) + L-glutamine zwitterion + L-proline + L-histidine zwitterion + L-alanine zwitterion + L-serine + L-cysteine zwitterion + L-methionine zwitterion + L-phenylalanine + L-tryptophan zwitterion + AMP + GMP(3-) + CMP + UMP(2-) + dAMP + dGMP(2-) + dCMP(2-) + dTMP + glycogen + ATP => ADP + phosphate + biomass  (biomass)

Genes: R2846_1492, R2846_1493, R2846_1494, R2846_1495, R2846_0623, R2846_0624, R2846_0625, R2846_1338, R2846_0172, R2846_0785, R2846_1339, R2846_1235, R2846_1058, R2846_1059, R2846_1589, R2846_1382, R2846_0561, R2846_0514, R2846_1230, R2846_0459, R2846_0758, R2846_0759, R2846_0760, R2846_0731, R2846_0732, R2846_0639, R2846_0640, R2846_0641, R2846_1324, R2846_1323, R2846_1322